One subsystem of 1217648.3 (emmamglass/ProbioticsAndWomensHealth), a genome-scale metabolic model of Acinetobacter beijerinckii CIP 110307: 3 reactions and 3 genes.
The model file names no subsystems; reactions are grouped by the subsystem or pathway that their identifiers have in BiGG, VMH, KEGG or MetaCyc, so a group may be only a fragment of its pathway.
Identifiers like ajn:BVL33_10250 are KEGG genes, often of other species, which seem to stand in for this genome's matching genes.

1. Plasmanylcholine 2-acylhydrolase, EC 3.1.1.4
   1-Radyl-2-acyl-sn-glycero-3-phosphocholine + H2O <=> 1-Alkyl-sn-glycero-3-phosphocholine + Carboxylic acid + H+  (cytosol)
   Genes: ajn:BVL33_10250 or marj:MARI_12610

2. Plasmenylethanolamine 2-acylhydrolase, EC 3.1.1.4
   Plasmenylethanolamine + H2O <=> 1-Alkenylglycerophosphoethanolamine + Carboxylic acid + H+  (cytosol)
   Genes: ajn:BVL33_10250 or marj:MARI_12610

3. Plasmenylethanolamine ethanolamine phosphohydrolase, EC 3.1.4.3
   H2O + Plasmenylethanolamine <=> 1-Alkenyl-2-acylglycerol + H+ + Phosphoethanolamine  (cytosol)
   Genes: ads:FPL17_14015

Genes: ajn:BVL33_10250, marj:MARI_12610, ads:FPL17_14015

Subsystem: Ether lipid metabolism